Pathway: Nucleotide excision repair - Enterobacter hormaechei CAV1176
KEGG pathway ehm03420
Organism: Enterobacter hormaechei CAV1176 (Prokaryotes > Bacteria > Enterobacteria > Enterobacter)
The steps and any description are KEGG's general ones. This genome's genes are matched to them by orthology.
Class: Genetic Information Processing > Replication and repair

Nucleotide excision repair (NER) is a mechanism to recognize and repair bulky DNA damage caused by compounds, environmental carcinogens, and exposure to UV-light. In humans hereditary defects in the NER pathway are linked to at least three diseases: xeroderma pigmentosum (XP), Cockayne syndrome (CS), and trichothiodystrophy (TTD). The repair of damaged DNA involves at least 30 polypeptides within two different sub-pathways of NER known as transcription-coupled repair (TCR-NER) and global genome repair (GGR-NER). TCR refers to the expedited repair of lesions located in the actively transcribed strand of genes by RNA polymerase II (RNAP II). In GGR-NER the first step of damage recognition involves XPC-hHR23B complex together with XPE complex (in prokaryotes, uvrAB complex). The following steps of GGR-NER and TCR-NER are similar.

Genes
AB284_16615: transcription-repair coupling factor [K03723; EC 5.6.2.4]
AB284_23510: excinuclease ABC subunit
AB284_18335: excinuclease ABC subunit
uvrC (AB284_11520): excinuclease ABC subunit [K03703]
